Sulfolipid Biosynthesis in an organism or community that the file does not name
Subsystem of ModelinRefCondition_mgdg181_c (bgoli/cbmpy-dev), a genome-scale metabolic model of an organism or community that the file does not name. It holds 10 reactions.
The model file names no subsystems; reactions are grouped by the subsystem or pathway that their identifiers have in BiGG, VMH, KEGG or MetaCyc, so a group may be only a fragment of its pathway.

1. UDP-6-sulfo-6-deoxyglucose sulfohydrolase, EC 3.13.1.1
   H+ + UDPglucose + Sulfite => H2O + UDP-6-sulfoquinovose  (cytosol)

2. sulfoquinovosyltransferase  (n-C18_2)
   H2O + 1,2-Diacyl-sn-glycerol (dioctadec-9-12-dienoyl, n-C18_2) + UDP-6-sulfoquinovose => H+ + UDP + Sulfoquinovosyldiacylglycerol (n-C18_2)  (cytosol)

3. sulfoquinovosyltransferase  (n-C18_0)
   H2O + 1,2-Diacyl-sn-glycerol (dioctadecanoyl, n-C18_0) + UDP-6-sulfoquinovose => H+ + UDP + Sulfoquinovosyldiacylglycerol (n-C18_0)  (cytosol)

4. sulfoquinovosyltransferase  (n-C18_1)
   H2O + 1,2-Diacyl-sn-glycerol (dioctadec-9-enoyl, n-C18_1) + UDP-6-sulfoquinovose => H+ + UDP + Sulfoquinovosyldiacylglycerol (n-C18_1)  (cytosol)

5. sulfoquinovosyltransferase  (n-C18_4)
   H2O + 1,2-Diacyl-sn-glycerol (dioctadec-6-9-12-15-tetraenoyl, n-C18_4) + UDP-6-sulfoquinovose => H+ + UDP + Sulfoquinovosyldiacylglycerol (n-C18_4)  (cytosol)

6. sulfoquinovosyltransferase  (n-C18_3)
   H2O + 1,2-Diacyl-sn-glycerol (dioctadec-9-12-15-trienoyl, n-C18_3) + UDP-6-sulfoquinovose => H+ + UDP + Sulfoquinovosyldiacylglycerol (n-C18_3)  (cytosol)

7. sulfoquinovosyltransferase  (n-C16_1)
   H2O + 1,2-Diacyl-sn-glycerol (dihexadec-9-enoyl, n-C16_1) + UDP-6-sulfoquinovose => H+ + UDP + Sulfoquinovosyldiacylglycerol (n-C16_1)  (cytosol)

8. sulfoquinovosyltransferase  (n-C16_0)
   H2O + 1,2-Diacyl-sn-glycerol (dihexadecanoyl, n-C16_0) + UDP-6-sulfoquinovose => H+ + UDP + Sulfoquinovosyldiacylglycerol (n-C16_0)  (cytosol)

9. sulfoquinovosyltransferase  (n-C18_1)
   H2O + 1,2-Diacyl-sn-glycerol (dioctadec-11-enoyl, n-C18_1) + UDP-6-sulfoquinovose => H+ + UDP + Sulfoquinovosyldiacylglycerol (n-C18_1)  (cytosol)

10. sulfoquinovosyltransferase  (n-C18_3)
   H2O + 1,2-Diacyl-sn-glycerol (dioctadec-6-9-12-trienoyl, n-C18_3) + UDP-6-sulfoquinovose => H+ + UDP + Sulfoquinovosyldiacylglycerol (n-C18_3)  (cytosol)